One subsystem of Path2Models BMID000000142010, a genome-scale metabolic model of Rhizobium etli (strain CIAT 652): 46 reactions and 113 genes.
The model assigns no subsystems; reactions are grouped by the KEGG pathway of their KEGG reaction, so a group may be only a fragment of its pathway. Arrows are two-way because the pipeline did not curate directions.

1. Ectoine hydro-lyase, EC 4.2.1.108
   H2O + ectoine zwitterion <=> N(4)-acetyl-L-2,4-diaminobutyric acid zwitterion  (intracellular)
   Genes: RHECIAT_CH0001022 or RHECIAT_PB0000061 or MetaCyc_GH4T_5467_MONOMER or MetaCyc_GH4T_1021_MONOMER

2. L-2,4-diaminobutyrate acetyltransferase, EC 2.3.1.178
   H(+) + CoA + N(4)-acetyl-L-2,4-diaminobutyric acid zwitterion <=> acetyl-CoA(4-) + L-2,4-diazaniumylbutyrate  (intracellular)

3. N2-acetyl-L-2,4-diaminobutanoate amidohydrolase, EC 3.5.1.-
   H2O + N-alpha-Acetyl-L-2,4-diaminobutyrate <=> acetate + L-2,4-diazaniumylbutyrate  (intracellular)
   Genes: RHECIAT_PC0000373

4. L-2,4-diaminobutyrate:2-oxoglutarate 4-aminotransferase, EC 2.6.1.-, 2.6.1.76
   2-oxoglutarate + L-2,4-diazaniumylbutyrate <=> L-aspartate 4-semialdehyde + L-glutamate  (intracellular)
   Genes: RHECIAT_PC0000396

5. L-Aspartate-4-semialdehyde:NADP+ oxidoreductase (phosphorylating), EC 1.2.1.11
   H(+) + 4-phosphonato-L-aspartic acid(2-) + NADPH <=> L-aspartate 4-semialdehyde + NADP(+) + phosphate  (intracellular)
   Genes: RHECIAT_CH0004391 or MetaCyc_GH4T_4390_MONOMER

6. L-Homoserine:NAD+ oxidoreductase, EC 1.1.1.3
   H(+) + NADH(2-) + L-aspartate 4-semialdehyde <=> L-homoserine zwitterion + NAD(+)  (intracellular)
   Genes: RHECIAT_CH0001964

7. ATP:L-homoserine O-phosphotransferase, EC 2.7.1.39
   H(+) + O-phosphonato-L-homoserine(2-) + ADP <=> ATP + L-homoserine zwitterion  (intracellular)
   Genes: RHECIAT_CH0001057 or MetaCyc_GH4T_1056_MONOMER

8. L-homoserine:NADP+ oxidoreductase, EC 1.1.1.3
   H(+) + L-aspartate 4-semialdehyde + NADPH <=> L-homoserine zwitterion + NADP(+)  (intracellular)
   Genes: RHECIAT_CH0001964 or MetaCyc_GH4T_1963_MONOMER

9. p-Cumic alcohol:NADP+ oxidoreductase, EC 1.2.1.8
   H2O + betaine aldehyde + NADP(+) <=> 2 H(+) + betaine + NADPH  (intracellular)
   Genes: RHECIAT_CH0001220 or RHECIAT_PC0000645

10. p-cumic alcohol:NAD+ oxidoreductase, EC 1.2.1.3, 1.2.1.8
   H2O + betaine aldehyde + NAD(+) <=> 2 H(+) + NADH(2-) + betaine  (intracellular)
   Genes: RHECIAT_CH0001220 or RHECIAT_PC0000645 or MetaCyc_GH4T_5063_MONOMER or MetaCyc_GH4T_1219_MONOMER

11. Trimethylaminoacetate:L-homosysteine S-methyltransferase, EC 2.1.1.5
   homocysteine zwitterion + betaine <=> N,N-dimethylglycine zwitterion + L-methionine zwitterion  (intracellular)
   Genes: RHECIAT_CH0003056

12. 3-Phospho-D-glycerate:NAD+ 2-oxidoreductase, EC 1.1.1.95
   H(+) + NADH(2-) + 3-phospho-hydroxypyruvate <=> 3-phospho-D-glycerate + NAD(+)  (intracellular)
   Genes: RHECIAT_CH0002310 or RHECIAT_CH0003693 or MetaCyc_GH4T_4599_MONOMER or MetaCyc_GH4T_1124_MONOMER or MetaCyc_GH4T_2309_MONOMER or MetaCyc_GH4T_3692_MONOMER

13. 2-Phospho-D-glycerate 2,3-phosphomutase, EC 5.4.2.1, 5.4.2.4
   3-phospho-D-glycerate <=> 2-phospho-D-glycerate  (intracellular)
   Genes: RHECIAT_CH0000213 or RHECIAT_CH0000983 or RHECIAT_CH0001034 or RHECIAT_CH0002450 or RHECIAT_PB0000142 or RHECIAT_PC0000521 or MetaCyc_GH4T_5547_MONOMER or MetaCyc_GH4T_353_MONOMER or MetaCyc_GH4T_2878_MONOMER or MetaCyc_GH4T_4939_MONOMER or MetaCyc_GH4T_213_MONOMER or MetaCyc_GH4T_982_MONOMER or MetaCyc_GH4T_1033_MONOMER or MetaCyc_GH4T_2449_MONOMER or MetaCyc_GH4T_3674_MONOMER

14. ATP:(R)-glycerate 2-phosphotransferase, EC 2.7.1.165, 2.7.1.31
   H(+) + 2-phospho-D-glycerate + ADP <=> D-glycerate + ATP  (intracellular)
   Genes: MetaCyc_GH4T_1881_MONOMER

15. D-Glycerate:NAD+ 2-oxidoreductase, EC 1.1.1.26, 1.1.1.29, 1.1.1.79, 1.1.1.81
   H(+) + NADH(2-) + 3-hydroxypyruvate <=> D-glycerate + NAD(+)  (intracellular)
   Genes: RHECIAT_CH0000223 or RHECIAT_CH0001882 or RHECIAT_PC0000540 or RHECIAT_CH0000175

16. D-Glycerate:NADP+ 2-oxidoreductase, EC 1.1.1.79, 1.1.1.81, 1.1.1.92
   H(+) + 3-hydroxypyruvate + NADPH <=> D-glycerate + NADP(+)  (intracellular)
   Genes: RHECIAT_CH0000223 or RHECIAT_CH0001882 or RHECIAT_PC0000540 or RHECIAT_CH0000175 or MetaCyc_GH4T_1881_MONOMER

17. R08558, EC 1.1.1.-, 1.1.1.1
   H(+) + betaine aldehyde + NADPH <=> NADP(+) + choline  (intracellular)
   Genes: RHECIAT_CH0001219

18. choline:acceptor 1-oxidoreductase, EC 1.1.99.1
   choline + an oxidized electron acceptor <=> AH2 + betaine aldehyde  (intracellular)
   Genes: RHECIAT_CH0001219 or MetaCyc_GH4T_1218_MONOMER

19. R08557, EC 1.1.1.-, 1.1.1.1, 1.1.99.1
   H(+) + NADH(2-) + betaine aldehyde <=> NAD(+) + choline  (intracellular)
   Genes: RHECIAT_CH0001219

20. L-threonine:NAD+ oxidoreductase, EC 1.1.1.103
   2 H(+) + NADH(2-) + L-2-amino-3-oxobutanoate <=> L-threonine zwitterion + NAD(+)  (intracellular)
   Genes: RHECIAT_CH0003117 or MetaCyc_GH4T_3116_MONOMER

21. dihydrolipoylprotein:NAD+ oxidoreductase, EC 1.8.1.4
   H(+) + NADH(2-) + lipoylprotein <=> dihydrolipoylprotein + NAD(+)  (intracellular)
   Genes: RHECIAT_CH0002035 or RHECIAT_CH0004164

22. S-aminomethyldihydrolipoylprotein:(6S)-tetrahydrofolate aminomethyltransferase (ammonia-forming), EC 2.1.2.10
   NH4(+) + dihydrolipoylprotein + (6R)-5,10-methylenetetrahydrofolate <=> (6S)-5,6,7,8-tetrahydrofolate + S(8)-aminomethyldihydrolipoylprotein  (intracellular)
   Genes: RHECIAT_CH0002350 or RHECIAT_CH0001578

23. glycine:lipoylprotein oxidoreductase (decarboxylating and acceptor-aminomethylating), EC 1.4.4.2
   CO(2) + S(8)-aminomethyldihydrolipoylprotein <=> glycine + lipoylprotein  (intracellular)
   Genes: RHECIAT_CH0002352

24. L-Allothreonine acetaldehyde-lyase, EC 4.1.2.48, 4.1.2.49, 4.1.2.5
   glycine + acetaldehyde <=> L-allothreonine zwitterion  (intracellular)
   Genes: RHECIAT_CH0003822

25. sarcosine:oxygen oxidoreductase (demethylating), EC 1.5.3.1
   H2O + sarcosine + dioxygen <=> hydrogen peroxide + glycine + formaldehyde  (intracellular)
   Genes: RHECIAT_CH0003008 or RHECIAT_CH0003009 or RHECIAT_CH0003869 or RHECIAT_CH0003870 or RHECIAT_CH0003871 or RHECIAT_CH0003872 or RHECIAT_PA0000340 or RHECIAT_PA0000341 or RHECIAT_PA0000342 or RHECIAT_PA0000343 or RHECIAT_PC0000818 or MetaCyc_GH4T_6128_MONOMER or MetaCyc_GH4T_6129_MONOMER or MetaCyc_GH4T_6130_MONOMER or MetaCyc_GH4T_6131_MONOMER or MetaCyc_GH4T_1315_MONOMER or MetaCyc_GH4T_3007_MONOMER or MetaCyc_GH4T_3008_MONOMER or MetaCyc_GH4T_3868_MONOMER or MetaCyc_GH4T_3869_MONOMER or MetaCyc_GH4T_3870_MONOMER or MetaCyc_GH4T_3871_MONOMER

26. sarcosine:electron-transfer flavoprotein oxidoreductase (demethylating), EC 1.5.8.3
   H2O + Electron-transferring flavoprotein + sarcosine <=> a reduced electron-transfer flavoprotein + glycine + formaldehyde  (intracellular)
   Genes: RHECIAT_CH0003008 or RHECIAT_CH0003009 or RHECIAT_CH0003869 or RHECIAT_CH0003870 or RHECIAT_CH0003871 or RHECIAT_CH0003872 or RHECIAT_PA0000340 or RHECIAT_PA0000341 or RHECIAT_PA0000342 or RHECIAT_PA0000343 or RHECIAT_PC0000818

27. 5,10-Methylenetetrahydrofolate:glycine hydroxymethyltransferase, EC 2.1.2.1
   (6R)-5,10-methylenetetrahydrofolate + H2O + glycine <=> L-serine + (6S)-5,6,7,8-tetrahydrofolate  (intracellular)
   Genes: RHECIAT_CH0001578 or RHECIAT_CH0002350 or MetaCyc_GH4T_1577_MONOMER or MetaCyc_GH4T_2059_MONOMER

28. O-phospho-L-serine phosphohydrolase, EC 3.1.3.2, 3.1.3.26, 3.1.3.3, 3.1.3.8
   H2O + O-phospho-L-serine <=> L-serine + phosphate  (intracellular)
   Genes: RHECIAT_CH0002937 or MetaCyc_GH4T_2936_MONOMER

29. L-serine ammonia-lyase, EC 4.2.1.13, 4.3.1.15, 4.3.1.17, 4.3.1.19
   NH4(+) + pyruvate <=> L-serine  (intracellular)
   Genes: RHECIAT_CH0002303 or RHECIAT_CH0001846 or RHECIAT_CH0003787 or RHECIAT_PC0000376 or MetaCyc_GH4T_2302_MONOMER

30. CDP-diacylglycerol:L-serine 3-phosphatidyltransferase, EC 2.7.8.8
   H(+) + CMP + 3-sn-phosphatidyl-L-serine <=> a CDP-diacylglycerol + L-serine  (intracellular)
   Genes: RHECIAT_CH0001479 or MetaCyc_GH4T_1478_MONOMER

31. L-serine hydro-lyase [adding 1-C-(indol-3-yl)glycerol 3-phosphate; L-tryptophan and glyceraldehyde-3-phosphate-forming], EC 4.2.1.20
   H2O + D-glyceraldehyde 3-phosphate + L-tryptophan zwitterion <=> L-serine + (1S,2R)-1-C-(indol-3-yl)glycerol 3-phosphate(2-)  (intracellular)
   Genes: RHECIAT_CH0000022 or RHECIAT_CH0000023 or MetaCyc_GH4T_22_MONOMER or MetaCyc_GH4T_23_MONOMER

32. L-Serine:glyoxylate aminotransferase, EC 2.6.1.45
   L-serine + glyoxylate <=> glycine + 3-hydroxypyruvate  (intracellular)
   Genes: RHECIAT_CH0001578

33. L-threonine acetaldehyde-lyase (glycine-forming), EC 4.1.2.48, 4.1.2.5
   glycine + acetaldehyde <=> L-threonine zwitterion  (intracellular)
   Genes: RHECIAT_CH0003822 or MetaCyc_GH4T_3821_MONOMER

34. L-threonine ammonia-lyase (2-oxobutanoate-forming), EC 4.3.1.19
   NH4(+) + 2-oxobutanoate <=> L-threonine zwitterion  (intracellular)
   Genes: RHECIAT_CH0001846 or RHECIAT_CH0003787 or RHECIAT_PC0000376 or MetaCyc_GH4T_5237_MONOMER or MetaCyc_GH4T_4794_MONOMER or MetaCyc_GH4T_1845_MONOMER or MetaCyc_GH4T_3786_MONOMER or MetaCyc_GH4T_4381_MONOMER

35. O-phospho-L-homoserine phosphate-lyase (adding water;L-threonine-forming), EC 4.2.3.1, 4.2.99.2
   O-phosphonato-L-homoserine(2-) + H2O <=> L-threonine zwitterion + phosphate  (intracellular)
   Genes: RHECIAT_CH0001074 or MetaCyc_GH4T_1073_MONOMER

36. Acetyl-CoA:glycine C-acetyltransferase, EC 2.3.1.29, 2.3.1.37
   H(+) + CoA + L-2-amino-3-oxobutanoate <=> acetyl-CoA(4-) + glycine  (intracellular)
   Genes: RHECIAT_CH0003118 or MetaCyc_GH4T_3117_MONOMER

37. succinyl-CoA:glycine C-succinyltransferase (decarboxylating), EC 2.3.1.37
   H(+) + glycine + succinyl-CoA(5-) <=> CoA + CO(2) + 5-aminolevulinate  (intracellular)
   Genes: RHECIAT_CH0004127

38. L-2,4-diaminobutanoate carboxy-lyase, EC 4.1.1.86
   H(+) + L-2,4-diazaniumylbutyrate <=> CO(2) + propane-1,3-diamine  (intracellular)
   Genes: MetaCyc_GH4T_2722_MONOMER

39. glycine:oxygen oxidoreductase (deaminating), EC 1.4.3.19, 1.4.3.3
   H2O + glycine + dioxygen <=> NH4(+) + hydrogen peroxide + glyoxylate  (intracellular)
   Genes: MetaCyc_GH4T_4664_MONOMER

40. D-serine ammonia-lyase, EC 4.3.1.18
   NH4(+) + pyruvate <=> D-serine zwitterion  (intracellular)
   Genes: RHECIAT_CH0002054 or RHECIAT_PC0000814 or MetaCyc_GH4T_2053_MONOMER

41. aminoacetone:oxygen oxidoreductase(deaminating), EC 1.4.3.21, 1.4.3.4
   NH4(+) + hydrogen peroxide + methylglyoxal <=> ammonioacetone + H2O + dioxygen  (intracellular)
   Genes: RHECIAT_PA0000322

42. L-Aspartate-4-semialdehyde:NAD+ oxidoreductase, EC 1.2.1.-
   H2O + L-aspartate 4-semialdehyde + NAD(+) <=> H(+) + H(+) + NADH(2-) + L-aspartate(1-)  (intracellular)
   Genes: RHECIAT_PC0000395

43. ATP:L-aspartate 4-phosphotransferase, EC 2.7.2.4
   ATP + L-aspartate(1-) <=> 4-phosphonato-L-aspartic acid(2-) + ADP  (intracellular)
   Genes: RHECIAT_CH0004026 or MetaCyc_GH4T_4025_MONOMER

44. 3-Phosphoserine:2-oxoglutarate aminotransferase, EC 2.6.1.52
   2-oxoglutarate + O-phospho-L-serine <=> 3-phospho-hydroxypyruvate + L-glutamate  (intracellular)
   Genes: RHECIAT_CH0003694 or MetaCyc_GH4T_3693_MONOMER

45. R09800, EC 4.2.1.108
   H2O + ectoine zwitterion <=> N-alpha-Acetyl-L-2,4-diaminobutyrate  (intracellular)
   Genes: RHECIAT_PC0000374

46. Creatine amidinohydrolase, EC 3.5.3.3
   H2O + creatine zwitterion <=> urea + sarcosine  (intracellular)

Subsystem: Glycine, serine and threonine metabolism